# Metabolic pathways - Magnetospira sp. QH-2 (part 2 of 7)
KEGG pathway magq01100
Organism: Magnetospira sp. QH-2 (Prokaryotes > Bacteria > Alphaproteobacteria > Magnetospira)
The steps and any description are KEGG's general ones. This genome's genes are matched to them by orthology.

Catechol meta-cleavage, catechol => acetyl-CoA / 4-methylcatechol => propanoyl-CoA (module M00569, complete in this genome):
Step 12: 2-Hydroxy-cis-hex-2,4-dienoate <=> 4-Hydroxy-2-oxohexanoic acid. Reaction R05864. No gene is listed for this step.
Step 13: 4-Hydroxy-2-oxohexanoic acid <=> Pyruvate + Propanal. Reaction R05298. No gene is listed for this step.
Step 14: Propanal <=> Propanoyl-CoA. Reaction R09097. No gene is listed for this step.

Histidine biosynthesis, PRPP => histidine (module M00026, complete in this genome):
Step 1: 5-Phospho-alpha-D-ribose 1-diphosphate <=> 1-(5-Phospho-D-ribosyl)-ATP. 1-(5-Phospho-D-ribosyl)-ATP + Diphosphate <=> ATP + 5-Phospho-alpha-D-ribose 1-diphosphate (R01071, EC 2.4.2.17). Catalysed by ATP phosphoribosyltransferase: hisG (MGMAQ_2285), hisG (MGMAQ_2480); ATP phosphoribosyltransferase regulatory subunit: hisZ (MGMAQ_3342).
Step 2: 1-(5-Phospho-D-ribosyl)-ATP <=> Phosphoribosyl-AMP. 1-(5-Phospho-D-ribosyl)-ATP + H2O <=> Phosphoribosyl-AMP + Diphosphate (R04035, EC 3.6.1.31). Catalysed by phosphoribosyl-ATP pyrophosphohydrolase: hisE (MGMAQ_3838).
Step 3: Phosphoribosyl-AMP <=> 5-(5-Phospho-D-ribosylaminoformimino)-1-(5-phosphoribosyl)-imidazole-4-carboxamide. Phosphoribosyl-AMP + H2O <=> 5-(5-Phospho-D-ribosylaminoformimino)-1-(5-phosphoribosyl)-imidazole-4-carboxamide (R04037, EC 3.5.4.19). Catalysed by phosphoribosyl-AMP cyclohydrolase: hisI (MGMAQ_2391).
Step 4: 5-(5-Phospho-D-ribosylaminoformimino)-1-(5-phosphoribosyl)-imidazole-4-carboxamide <=> N-(5'-Phospho-D-1'-ribulosylformimino)-5-amino-1-(5''-phospho-D-ribosyl)-4-imidazolecarboxamide (R04640, EC 5.3.1.16). Catalysed by phosphoribosylformimino-5-aminoimidazole carboxamide ribotide isomerase: hisA (MGMAQ_3836).
Step 5: N-(5'-Phospho-D-1'-ribulosylformimino)-5-amino-1-(5''-phospho-D-ribosyl)-4-imidazolecarboxamide <=> D-erythro-1-(Imidazol-4-yl)glycerol 3-phosphate. N-(5'-Phospho-D-1'-ribulosylformimino)-5-amino-1-(5''-phospho-D-ribosyl)-4-imidazolecarboxamide + L-Glutamine <=> D-erythro-1-(Imidazol-4-yl)glycerol 3-phosphate + 1-(5'-Phosphoribosyl)-5-amino-4-imidazolecarboxamide + L-Glutamate (R04558, EC 4.3.2.10). Catalysed by imidazole glycerol-phosphate synthase subunit HisF: hisF (MGMAQ_1139), hisF (MGMAQ_1676), hisF (MGMAQ_3697), hisF (MGMAQ_3837); imidazole glycerol-phosphate synthase subunit HisH: hisH (MGMAQ_1677), hisH (MGMAQ_3696), hisH (MGMAQ_3835).
Step 6: D-erythro-1-(Imidazol-4-yl)glycerol 3-phosphate <=> 3-(Imidazol-4-yl)-2-oxopropyl phosphate. D-erythro-1-(Imidazol-4-yl)glycerol 3-phosphate <=> 3-(Imidazol-4-yl)-2-oxopropyl phosphate + H2O (R03457, EC 4.2.1.19). Catalysed by imidazoleglycerol-phosphate dehydratase: hisB (MGMAQ_3833).
Step 7: 3-(Imidazol-4-yl)-2-oxopropyl phosphate <=> L-Histidinol phosphate. L-Histidinol phosphate + 2-Oxoglutarate <=> 3-(Imidazol-4-yl)-2-oxopropyl phosphate + L-Glutamate (R03243, EC 2.6.1.9). Catalysed by histidinol-phosphate aminotransferase: hisC (MGMAQ_2975), MGMAQ_3688.
Step 8: L-Histidinol phosphate <=> L-Histidinol. L-Histidinol phosphate + H2O <=> L-Histidinol + Orthophosphate (R03013, EC 3.1.3.15). Catalysed by histidinol-phosphatase: MGMAQ_0109.
Step 9: L-Histidinol <=> L-Histidinal. L-Histidinol + NAD+ <=> L-Histidinal + NADH + H+ (R03012, EC 1.1.1.23). Catalysed by histidinol dehydrogenase: hisD (MGMAQ_2481).
Step 10: L-Histidinal <=> L-Histidine. L-Histidinal + H2O + NAD+ <=> L-Histidine + NADH + H+ (R01163, EC 1.1.1.23). Catalysed by histidinol dehydrogenase: hisD.

Glycolysis (Embden-Meyerhof pathway), glucose => pyruvate (module M00001, complete in this genome):
Step 1: alpha-D-Glucose <=> alpha-D-Glucose 6-phosphate. ATP + alpha-D-Glucose <=> ADP + alpha-D-Glucose 6-phosphate (R01786, EC 2.7.1.2). Catalysed by glucokinase: glk (MGMAQ_3776).
Step 2: alpha-D-Glucose 6-phosphate <=> D-Fructose 6-phosphate (R13199, EC 5.3.1.9). Catalysed by glucose-6-phosphate isomerase: pgi (MGMAQ_0475).
Step 3: D-Fructose 6-phosphate <=> D-Fructose 1,6-bisphosphate. ATP + D-Fructose 6-phosphate <=> ADP + D-Fructose 1,6-bisphosphate (R00756, EC 2.7.1.11). Catalysed by ATP-dependent phosphofructokinase / diphosphate-dependent phosphofructokinase: pfkA (MGMAQ_1092).
Step 4: D-Fructose 1,6-bisphosphate <=> Glycerone phosphate + D-Glyceraldehyde 3-phosphate. Reaction R01068 (cbbA), as in step 5 of module M00165.
Step 5: Glycerone phosphate <=> D-Glyceraldehyde 3-phosphate. Reaction R01015 (tpiA), as in step 4 of module M00165.
Step 6: D-Glyceraldehyde 3-phosphate <=> 3-Phospho-D-glyceroyl phosphate. Reaction R01061 (gapA), as in step 3 of module M00165.
Step 7: 3-Phospho-D-glyceroyl phosphate <=> 3-Phospho-D-glycerate. Reaction R01512 (pgk), as in step 2 of module M00165.
Step 8: 3-Phospho-D-glycerate <=> 2-Phospho-D-glycerate. 2-Phospho-D-glycerate <=> 3-Phospho-D-glycerate (R01518, EC 5.4.2.12). Catalysed by 2,3-bisphosphoglycerate-independent phosphoglycerate mutase: gpmI (MGMAQ_3015).
Step 9: 2-Phospho-D-glycerate <=> Phosphoenolpyruvate. 2-Phospho-D-glycerate <=> Phosphoenolpyruvate + H2O (R00658, EC 4.2.1.11). Catalysed by enolase 1/2/3: eno (MGMAQ_2056).
Step 10: Phosphoenolpyruvate <=> Pyruvate. ATP + Pyruvate <=> ADP + Phosphoenolpyruvate (R00200, EC 2.7.1.40). Catalysed by pyruvate kinase: pyk (MGMAQ_2209).

Lysine biosynthesis, succinyl-DAP pathway, aspartate => lysine (module M00016, complete in this genome):
Step 1: L-Aspartate <=> 4-Phospho-L-aspartate. ATP + L-Aspartate <=> ADP + 4-Phospho-L-aspartate (R00480, EC 2.7.2.4). Catalysed by aspartate kinase: lysC (MGMAQ_1262).
Step 2: 4-Phospho-L-aspartate <=> L-Aspartate 4-semialdehyde. L-Aspartate 4-semialdehyde + Orthophosphate + NADP+ <=> 4-Phospho-L-aspartate + NADPH + H+ (R02291, EC 1.2.1.11). Catalysed by aspartate-semialdehyde dehydrogenase: asd (MGMAQ_0270).
Step 3: L-Aspartate 4-semialdehyde <=> (2S,4S)-4-Hydroxy-2,3,4,5-tetrahydrodipicolinate. L-Aspartate 4-semialdehyde + Pyruvate <=> (2S,4S)-4-Hydroxy-2,3,4,5-tetrahydrodipicolinate + H2O (R10147, EC 4.3.3.7). Catalysed by 4-hydroxy-tetrahydrodipicolinate synthase: dapA (MGMAQ_0146), dapA (MGMAQ_1563), MGMAQ_3766.
Step 4: (2S,4S)-4-Hydroxy-2,3,4,5-tetrahydrodipicolinate <=> 2,3,4,5-Tetrahydrodipicolinate. 2,3,4,5-Tetrahydrodipicolinate + NAD+ + H2O <=> (2S,4S)-4-Hydroxy-2,3,4,5-tetrahydrodipicolinate + NADH + H+ (R04198, EC 1.17.1.8). Catalysed by 4-hydroxy-tetrahydrodipicolinate reductase: dapB (MGMAQ_0147), dapB (MGMAQ_3877). Alternatively: 2,3,4,5-Tetrahydrodipicolinate + NADP+ + H2O <=> (2S,4S)-4-Hydroxy-2,3,4,5-tetrahydrodipicolinate + NADPH + H+ (R04199, EC 1.17.1.8). Catalysed by 4-hydroxy-tetrahydrodipicolinate reductase: dapB.
Step 5: 2,3,4,5-Tetrahydrodipicolinate <=> N-Succinyl-2-L-amino-6-oxoheptanedioate. Succinyl-CoA + 2,3,4,5-Tetrahydrodipicolinate + H2O <=> CoA + N-Succinyl-2-L-amino-6-oxoheptanedioate (R04365, EC 2.3.1.117). Catalysed by 2,3,4,5-tetrahydropyridine-2,6-dicarboxylate N-succinyltransferase: dapD (MGMAQ_0224).
Step 6: N-Succinyl-2-L-amino-6-oxoheptanedioate <=> N-Succinyl-LL-2,6-diaminoheptanedioate. N-Succinyl-LL-2,6-diaminoheptanedioate + 2-Oxoglutarate <=> N-Succinyl-2-L-amino-6-oxoheptanedioate + L-Glutamate (R04475, EC 2.6.1.17). Catalysed by acetylornithine/N-succinyldiaminopimelate aminotransferase: argD (MGMAQ_3519).
Step 7: N-Succinyl-LL-2,6-diaminoheptanedioate <=> LL-2,6-Diaminoheptanedioate. N-Succinyl-LL-2,6-diaminoheptanedioate + H2O <=> Succinate + LL-2,6-Diaminoheptanedioate (R02734, EC 3.5.1.18). Catalysed by succinyl-diaminopimelate desuccinylase: dapE (MGMAQ_0223).
Step 8: LL-2,6-Diaminoheptanedioate <=> meso-2,6-Diaminoheptanedioate (R02735, EC 5.1.1.7). Catalysed by diaminopimelate epimerase: dapF (MGMAQ_0596).
Step 9: meso-2,6-Diaminoheptanedioate <=> L-Lysine. meso-2,6-Diaminoheptanedioate <=> L-Lysine + CO2 (R00451, EC 4.1.1.20). Catalysed by diaminopimelate decarboxylase: lysA (MGMAQ_0959), lysA (MGMAQ_2894).

Cobalamin biosynthesis, cobyrinate a,c-diamide => cobalamin (module M00122, complete in this genome):
Step 1: Cob(II)yrinate a,c diamide <=> Adenosyl cobyrinate a,c diamide. 2 ATP + 2 Cob(II)yrinate a,c diamide + [Reduced NADPH---hemoprotein reductase] <=> 2 Triphosphate + 2 Adenosyl cobyrinate a,c diamide + [Oxidized NADPH---hemoprotein reductase] (R12184, EC 2.5.1.17). Catalysed by cob(I)alamin adenosyltransferase: MGMAQ_3098; cob(I)alamin adenosyltransferase: cobO (MGMAQ_3528).
Step 2: Adenosyl cobyrinate a,c diamide <=> Adenosyl cobyrinate hexaamide. Adenosyl cobyrinate a,c diamide + 4 L-Glutamine + 4 ATP + 4 H2O <=> Adenosyl cobyrinate hexaamide + 4 L-Glutamate + 4 Orthophosphate + 4 ADP (R05225, EC 6.3.5.10). Catalysed by adenosylcobyric acid synthase: cobQ (MGMAQ_3529).
Step 3: Adenosyl cobyrinate hexaamide <=> Adenosyl cobinamide. ATP + Adenosyl cobyrinate hexaamide + (R)-1-Aminopropan-2-ol <=> ADP + Orthophosphate + Adenosyl cobinamide (R07302, EC 6.3.1.10). Catalysed by cobalamin biosynthesis protein CobC: cobC (MGMAQ_2184); adenosylcobinamide-phosphate synthase: cobD (MGMAQ_0065).
Step 4: Adenosyl cobinamide <=> Adenosyl cobinamide phosphate. Adenosyl cobinamide + ATP <=> Adenosyl cobinamide phosphate + ADP (R05221, EC 2.7.1.156). Catalysed by adenosylcobinamide kinase / adenosylcobinamide-phosphate guanylyltransferase: cobU (MGMAQ_0048). Alternatively: Adenosyl cobinamide + GTP <=> Adenosyl cobinamide phosphate + GDP (R06558, EC 2.7.1.156). Catalysed by adenosylcobinamide kinase / adenosylcobinamide-phosphate guanylyltransferase: cobU.
  Alternative to steps 3-4: Adenosyl cobyrinate hexaamide <=> Adenosyl cobinamide phosphate. Adenosyl cobyrinate hexaamide + D-1-Aminopropan-2-ol O-phosphate + ATP <=> Adenosyl cobinamide phosphate + ADP + Orthophosphate (R06529, EC 6.3.1.10). Catalysed by cobalamin biosynthesis protein CobC: cobC; adenosylcobinamide-phosphate synthase: cobD.
Step 5: Adenosyl cobinamide phosphate <=> Adenosine-GDP-cobinamide. Adenosyl cobinamide phosphate + GTP <=> Adenosine-GDP-cobinamide + Diphosphate (R05222, EC 2.7.7.62). Catalysed by adenosylcobinamide kinase / adenosylcobinamide-phosphate guanylyltransferase: cobU.
Step 6: New starting compound: Dimethylbenzimidazole <=> N1-(5-Phospho-alpha-D-ribosyl)-5,6-dimethylbenzimidazole. Nicotinate D-ribonucleotide + Dimethylbenzimidazole <=> Nicotinate + N1-(5-Phospho-alpha-D-ribosyl)-5,6-dimethylbenzimidazole + H+ (R04148, EC 2.4.2.21). Catalysed by nicotinate-nucleotide--dimethylbenzimidazole phosphoribosyltransferase: cobT (MGMAQ_0045).
Step 7: N1-(5-Phospho-alpha-D-ribosyl)-5,6-dimethylbenzimidazole <=> alpha-Ribazole. N1-(5-Phospho-alpha-D-ribosyl)-5,6-dimethylbenzimidazole + H2O <=> alpha-Ribazole + Orthophosphate (R04594, EC 3.1.3.73). Catalysed by alpha-ribazole phosphatase: cobC (MGMAQ_0047).
Step 8: Adenosine-GDP-cobinamide + alpha-Ribazole <=> Cobamide coenzyme. Cobamide coenzyme + GMP <=> Adenosine-GDP-cobinamide + alpha-Ribazole (R05223, EC 2.7.8.26). Catalysed by adenosylcobinamide-GDP ribazoletransferase: cobS (MGMAQ_0046).

Gluconeogenesis, oxaloacetate => fructose-6P (module M00003, complete in this genome):
Step 1: Oxaloacetate <=> Phosphoenolpyruvate. GTP + Oxaloacetate <=> GDP + Phosphoenolpyruvate + CO2 (R00431, EC 4.1.1.32). Catalysed by phosphoenolpyruvate carboxykinase (GTP): pckG (MGMAQ_3176). Alternatively: ITP + Oxaloacetate <=> IDP + Phosphoenolpyruvate + CO2 (R00726, EC 4.1.1.32). Catalysed by phosphoenolpyruvate carboxykinase (GTP): pckG.
Step 2: Phosphoenolpyruvate <=> 2-Phospho-D-glycerate. Reaction R00658 (eno), as in step 9 of module M00001.
Step 3: 2-Phospho-D-glycerate <=> 3-Phospho-D-glycerate. Reaction R01518 (gpmI), as in step 8 of module M00001.
Step 4: 3-Phospho-D-glycerate <=> 3-Phospho-D-glyceroyl phosphate. Reaction R01512 (pgk), as in step 2 of module M00165.
Step 5: 3-Phospho-D-glyceroyl phosphate <=> D-Glyceraldehyde 3-phosphate. Reaction R01061 (gapA), as in step 3 of module M00165.
Step 6: D-Glyceraldehyde 3-phosphate <=> Glycerone phosphate. Reaction R01015 (tpiA), as in step 4 of module M00165.
Step 7: Glycerone phosphate + D-Glyceraldehyde 3-phosphate <=> D-Fructose 1,6-bisphosphate. Reaction R01068 (cbbA), as in step 5 of module M00165.
Step 8: D-Fructose 1,6-bisphosphate <=> D-Fructose 6-phosphate. Reaction R00762 (glpX), as in step 6 of module M00165.

UDP-MurNAc biosynthesis, Fru-6P => UDP-MurNAc (module M00995, complete in this genome):
Step 1: D-Fructose 6-phosphate <=> D-Glucosamine 6-phosphate. L-Glutamine + D-Fructose 6-phosphate <=> L-Glutamate + D-Glucosamine 6-phosphate (R00768, EC 2.6.1.16). Catalysed by glutamine---fructose-6-phosphate transaminase (isomerizing): glmS (MGMAQ_0799).
Step 2: D-Glucosamine 6-phosphate <=> alpha-D-Glucosamine 1-phosphate. alpha-D-Glucosamine 1-phosphate <=> D-Glucosamine 6-phosphate (R02060, EC 5.4.2.10). Catalysed by phosphoglucosamine mutase: glmM (MGMAQ_1405).
Step 3: alpha-D-Glucosamine 1-phosphate <=> N-Acetyl-alpha-D-glucosamine 1-phosphate. Acetyl-CoA + alpha-D-Glucosamine 1-phosphate <=> CoA + N-Acetyl-alpha-D-glucosamine 1-phosphate (R05332, EC 2.3.1.157). Catalysed by bifunctional UDP-N-acetylglucosamine pyrophosphorylase / glucosamine-1-phosphate N-acetyltransferase: glmU (MGMAQ_0800).
Step 4: N-Acetyl-alpha-D-glucosamine 1-phosphate <=> UDP-N-acetyl-alpha-D-glucosamine. UTP + N-Acetyl-alpha-D-glucosamine 1-phosphate <=> Diphosphate + UDP-N-acetyl-alpha-D-glucosamine (R00416, EC 2.7.7.23). Catalysed by bifunctional UDP-N-acetylglucosamine pyrophosphorylase / glucosamine-1-phosphate N-acetyltransferase: glmU.
Step 5: UDP-N-acetyl-alpha-D-glucosamine <=> UDP-N-acetyl-3-(1-carboxyvinyl)-D-glucosamine. Phosphoenolpyruvate + UDP-N-acetyl-alpha-D-glucosamine <=> UDP-N-acetyl-3-(1-carboxyvinyl)-D-glucosamine + Orthophosphate (R00660, EC 2.5.1.7). Catalysed by UDP-N-acetylglucosamine 1-carboxyvinyltransferase: murA (MGMAQ_2579).
Step 6: UDP-N-acetyl-3-(1-carboxyvinyl)-D-glucosamine <=> UDP-N-acetylmuramate. UDP-N-acetylmuramate + NAD+ <=> UDP-N-acetyl-3-(1-carboxyvinyl)-D-glucosamine + NADH + H+ (R03191, EC 1.3.1.98). Catalysed by UDP-N-acetylmuramate dehydrogenase: murB (MGMAQ_0849). Alternatively: UDP-N-acetylmuramate + NADP+ <=> UDP-N-acetyl-3-(1-carboxyvinyl)-D-glucosamine + NADPH + H+ (R03192, EC 1.3.1.98). Catalysed by UDP-N-acetylmuramate dehydrogenase: murB.

Threonine biosynthesis, aspartate => homoserine => threonine (module M00018, complete in this genome):
Step 1: L-Aspartate <=> 4-Phospho-L-aspartate. Reaction R00480 (lysC), as in step 1 of module M00016.
Step 2: 4-Phospho-L-aspartate <=> L-Aspartate 4-semialdehyde. Reaction R02291 (asd), as in step 2 of module M00016.
Step 3: L-Aspartate 4-semialdehyde <=> L-Homoserine. L-Homoserine + NAD+ <=> L-Aspartate 4-semialdehyde + NADH + H+ (R01773, EC 1.1.1.3). Catalysed by homoserine dehydrogenase: hom (MGMAQ_1761). Alternatively: L-Homoserine + NADP+ <=> L-Aspartate 4-semialdehyde + NADPH + H+ (R01775, EC 1.1.1.3). Catalysed by homoserine dehydrogenase: hom.
Step 4: L-Homoserine <=> O-Phospho-L-homoserine. ATP + L-Homoserine <=> ADP + O-Phospho-L-homoserine (R01771, EC 2.7.1.39). Catalysed by phosphoserine / homoserine phosphotransferase: MGMAQ_1657; homoserine kinase type II: thrB (MGMAQ_3060).
Step 5: O-Phospho-L-homoserine <=> L-Threonine. O-Phospho-L-homoserine + H2O <=> L-Threonine + Orthophosphate (R01466, EC 4.2.3.1). Catalysed by threonine synthase: thrC (MGMAQ_2803).

Ornithine biosynthesis, glutamate => ornithine (module M00028, complete in this genome):
Step 1: L-Glutamate <=> N-Acetyl-L-glutamate. Acetyl-CoA + L-Glutamate <=> CoA + N-Acetyl-L-glutamate (R00259, EC 2.3.1.1). Catalysed by glutamate N-acetyltransferase / amino-acid N-acetyltransferase: argJ (MGMAQ_2801).
Step 2: N-Acetyl-L-glutamate <=> N-Acetyl-L-glutamate 5-phosphate. ATP + N-Acetyl-L-glutamate <=> ADP + N-Acetyl-L-glutamate 5-phosphate (R02649, EC 2.7.2.8). Catalysed by acetylglutamate kinase: argB (MGMAQ_0119).
Step 3: N-Acetyl-L-glutamate 5-phosphate <=> N-Acetyl-L-glutamate 5-semialdehyde. N-Acetyl-L-glutamate 5-semialdehyde + Orthophosphate + NADP+ <=> N-Acetyl-L-glutamate 5-phosphate + NADPH + H+ (R03443, EC 1.2.1.38). Catalysed by N-acetyl-gamma-glutamyl-phosphate reductase: argC (MGMAQ_1811).
Step 4: N-Acetyl-L-glutamate 5-semialdehyde <=> N-Acetylornithine. N-Acetylornithine + 2-Oxoglutarate <=> N-Acetyl-L-glutamate 5-semialdehyde + L-Glutamate (R02283, EC 2.6.1.11). Catalysed by acetylornithine/N-succinyldiaminopimelate aminotransferase: argD.
Step 5: N-Acetylornithine <=> L-Ornithine. N-Acetylornithine + L-Glutamate <=> L-Ornithine + N-Acetyl-L-glutamate (R02282, EC 2.3.1.35). Catalysed by glutamate N-acetyltransferase / amino-acid N-acetyltransferase: argJ.

Guanine ribonucleotide biosynthesis, IMP => GDP,GTP (module M00050, complete in this genome):
Step 1: IMP <=> Xanthosine 5'-phosphate. IMP + NAD+ + H2O <=> Xanthosine 5'-phosphate + NADH + H+ (R01130, EC 1.1.1.205). Catalysed by IMP dehydrogenase: guaB (MGMAQ_2520).
Step 2: Xanthosine 5'-phosphate <=> GMP. ATP + Xanthosine 5'-phosphate + Ammonia <=> AMP + Diphosphate + GMP (R01230, EC 6.3.5.2). Catalysed by GMP synthase (glutamine-hydrolysing): MGMAQ_1445, guaA (MGMAQ_2525). Alternatively: ATP + Xanthosine 5'-phosphate + L-Glutamine + H2O <=> AMP + Diphosphate + GMP + L-Glutamate (R01231, EC 6.3.5.2). Catalysed by GMP synthase (glutamine-hydrolysing): MGMAQ_1445, guaA.
Step 3: GMP <=> GDP. ATP + GMP <=> ADP + GDP (R00332, EC 2.7.4.8). Catalysed by guanylate kinase: gmk (MGMAQ_2557).
Step 4: GDP <=> GTP. ATP + GDP <=> ADP + GTP (R00330, EC 2.7.4.6). Catalysed by nucleoside-diphosphate kinase: ndk (MGMAQ_0890).

Pyrimidine ribonucleotide biosynthesis, UMP => UDP/UTP,CDP/CTP (module M00052, complete in this genome):
Step 1: UMP <=> UDP. ATP + UMP <=> ADP + UDP (R00158, EC 2.7.4.22). Catalysed by uridylate kinase: pyrH (MGMAQ_2094).
Step 2: UDP <=> UTP. ATP + UDP <=> ADP + UTP (R00156, EC 2.7.4.6). Catalysed by nucleoside-diphosphate kinase: ndk.
Step 3: UTP <=> CTP. ATP + UTP + Ammonia <=> ADP + Orthophosphate + CTP (R00571, EC 6.3.4.2). Catalysed by CTP synthase: pyrG (MGMAQ_2060). Alternatively: ATP + UTP + L-Glutamine + H2O <=> ADP + Orthophosphate + CTP + L-Glutamate (R00573, EC 6.3.4.2). Catalysed by CTP synthase: pyrG.
Step 4: CTP <=> CDP. ATP + CDP <=> ADP + CTP (R00570, EC 2.7.4.6). Catalysed by nucleoside-diphosphate kinase: ndk.

ADP-LDmanHep biosynthesis, sedoheptulose-7P => ADP-LDmanHep (module M00064, complete in this genome):
Step 1: Sedoheptulose 7-phosphate <=> D-glycero-beta-D-manno-Heptose 7-phosphate (R05645, EC 5.3.1.28). Catalysed by D-sedoheptulose 7-phosphate isomerase: gmhA (MGMAQ_0102), gmhA (MGMAQ_1018).
Step 2: D-glycero-beta-D-manno-Heptose 7-phosphate <=> D-glycero-beta-D-manno-Heptose 1,7-bisphosphate. ATP + D-glycero-beta-D-manno-Heptose 7-phosphate <=> ADP + D-glycero-beta-D-manno-Heptose 1,7-bisphosphate (R05646, EC 2.7.1.167). Catalysed by D-beta-D-heptose 7-phosphate kinase / D-beta-D-heptose 1-phosphate adenosyltransferase: hldE (MGMAQ_0035).
Step 3: D-glycero-beta-D-manno-Heptose 1,7-bisphosphate <=> D-glycero-beta-D-manno-Heptose 1-phosphate. D-glycero-beta-D-manno-Heptose 1,7-bisphosphate + H2O <=> D-glycero-beta-D-manno-Heptose 1-phosphate + Orthophosphate (R05647, EC 3.1.3.82). Catalysed by D-glycero-D-manno-heptose 1,7-bisphosphate phosphatase: MGMAQ_1742.
Step 4: D-glycero-beta-D-manno-Heptose 1-phosphate <=> ADP-D-glycero-beta-D-manno-heptose. ATP + D-glycero-beta-D-manno-Heptose 1-phosphate <=> Diphosphate + ADP-D-glycero-beta-D-manno-heptose (R05644, EC 2.7.7.70). Catalysed by D-beta-D-heptose 7-phosphate kinase / D-beta-D-heptose 1-phosphate adenosyltransferase: hldE.
Step 5: ADP-D-glycero-beta-D-manno-heptose <=> ADP-L-glycero-beta-D-manno-heptose (R05176, EC 5.1.3.20). Catalysed by ADP-L-glycero-D-manno-heptose 6-epimerase: hldD (MGMAQ_0297).

Pentose phosphate pathway, oxidative phase, glucose-6P => ribulose-5P (module M00006, complete in this genome):
Step 1: beta-D-Glucose 6-phosphate <=> D-Glucono-1,5-lactone 6-phosphate. beta-D-Glucose 6-phosphate + NADP+ <=> D-Glucono-1,5-lactone 6-phosphate + NADPH + H+ (R02736, EC 1.1.1.363, 1.1.1.49). Catalysed by glucose-6-phosphate 1-dehydrogenase: zwf (MGMAQ_0285). Alternatively: beta-D-Glucose 6-phosphate + NAD+ <=> D-Glucono-1,5-lactone 6-phosphate + NADH + H+ (R10907, EC 1.1.1.363). Catalysed by glucose-6-phosphate 1-dehydrogenase: zwf.
Step 2: D-Glucono-1,5-lactone 6-phosphate <=> 6-Phospho-D-gluconate. D-Glucono-1,5-lactone 6-phosphate + H2O <=> 6-Phospho-D-gluconate (R02035, EC 3.1.1.31). Catalysed by 6-phosphogluconolactonase: pgl (MGMAQ_0287); 6-phosphogluconolactonase: MGMAQ_2613.
Step 3: 6-Phospho-D-gluconate <=> D-Ribulose 5-phosphate. 6-Phospho-D-gluconate + NADP+ <=> D-Ribulose 5-phosphate + CO2 + NADPH + H+ (R01528, EC 1.1.1.44). Catalysed by 6-phosphogluconate dehydrogenase: gnd (MGMAQ_0286). Alternatively: 6-Phospho-D-gluconate + NAD+ <=> D-Ribulose 5-phosphate + CO2 + NADH + H+ (R10221, EC 1.1.1.343). Catalysed by 6-phosphogluconate dehydrogenase: gnd.

NAD biosynthesis, aspartate => quinolinate => NAD (module M00115, complete in this genome):
Step 1: L-Aspartate <=> Iminoaspartate. L-Aspartate + Oxygen <=> Iminoaspartate + Hydrogen peroxide (R00481, EC 1.4.3.16). Catalysed by L-aspartate oxidase: nadB (MGMAQ_1488).
Step 2: Iminoaspartate <=> Quinolinate. Quinolinate + 2 H2O + Orthophosphate <=> Iminoaspartate + Glycerone phosphate (R04292, EC 2.5.1.72). Catalysed by quinolinate synthase: nadA (MGMAQ_1486).
Step 3: Quinolinate <=> Nicotinate D-ribonucleotide. Nicotinate D-ribonucleotide + Diphosphate + CO2 <=> Quinolinate + 5-Phospho-alpha-D-ribose 1-diphosphate (R03348, EC 2.4.2.19). Catalysed by nicotinate-nucleotide pyrophosphorylase (carboxylating): nadC (MGMAQ_1487).
Step 4: Nicotinate D-ribonucleotide <=> Deamino-NAD+. ATP + Nicotinate D-ribonucleotide <=> Diphosphate + Deamino-NAD+ (R03005, EC 2.7.7.18). Catalysed by nicotinate-nucleotide adenylyltransferase: MGMAQ_3323.
Step 5: Deamino-NAD+ <=> NAD+. ATP + Deamino-NAD+ + Ammonia <=> AMP + Diphosphate + NAD+ (R00189, EC 6.3.1.5). Catalysed by NAD+ synthase: nadE (MGMAQ_3425).

Coenzyme A biosynthesis, pantothenate => CoA (module M00120, complete in this genome):
Step 1: Pantothenate <=> D-4'-Phosphopantothenate. ATP + Pantothenate <=> ADP + D-4'-Phosphopantothenate (R03018, EC 2.7.1.33). Catalysed by type III pantothenate kinase: coaX (MGMAQ_1966).
Step 2: D-4'-Phosphopantothenate <=> (R)-4'-Phosphopantothenoyl-L-cysteine. CTP + D-4'-Phosphopantothenate + L-Cysteine <=> CMP + Diphosphate + (R)-4'-Phosphopantothenoyl-L-cysteine (R04231, EC 6.3.2.5). Catalysed by phosphopantothenoylcysteine decarboxylase / phosphopantothenate---cysteine ligase: coaBC (MGMAQ_3934).
Step 3: (R)-4'-Phosphopantothenoyl-L-cysteine <=> Pantetheine 4'-phosphate. (R)-4'-Phosphopantothenoyl-L-cysteine <=> Pantetheine 4'-phosphate + CO2 (R03269, EC 4.1.1.36). Catalysed by phosphopantothenoylcysteine decarboxylase / phosphopantothenate---cysteine ligase: coaBC.
Step 4: Pantetheine 4'-phosphate <=> Dephospho-CoA. ATP + Pantetheine 4'-phosphate <=> Diphosphate + Dephospho-CoA (R03035, EC 2.7.7.3). Catalysed by pantetheine-phosphate adenylyltransferase: kdtB (MGMAQ_1680).
Step 5: Dephospho-CoA <=> CoA. ATP + Dephospho-CoA <=> ADP + CoA (R00130, EC 2.7.1.24). Catalysed by dephospho-CoA kinase: coaE (MGMAQ_3819).

Molybdenum cofactor biosynthesis, GTP => molybdenum cofactor (module M00880, complete in this genome):
Step 1: GTP <=> (8S)-3',8-Cyclo-7,8-dihydroguanosine 5'-triphosphate. GTP + S-Adenosyl-L-methionine + Reduced acceptor <=> (8S)-3',8-Cyclo-7,8-dihydroguanosine 5'-triphosphate + 5'-Deoxyadenosine + L-Methionine + Acceptor (R09394, EC 4.1.99.22). Catalysed by GTP 3',8-cyclase: moaA (MGMAQ_2199).
Step 2: (8S)-3',8-Cyclo-7,8-dihydroguanosine 5'-triphosphate <=> Precursor Z. (8S)-3',8-Cyclo-7,8-dihydroguanosine 5'-triphosphate + H2O <=> Precursor Z + Diphosphate (R11372, EC 4.6.1.17). Catalysed by cyclic pyranopterin monophosphate synthase: moaC (MGMAQ_2071).
Step 3: Precursor Z <=> Molybdopterin. Precursor Z + 2 Thiocarboxy-[sulfur-carrier protein] <=> Molybdopterin + 2 Sulfur-carrier protein (R09395, EC 2.8.1.12). Catalysed by molybdopterin synthase catalytic subunit: moaE (MGMAQ_3027).
Step 4: Molybdopterin <=> Adenylated molybdopterin. ATP + Molybdopterin <=> Diphosphate + Adenylated molybdopterin (R09726, EC 2.7.7.75). Catalysed by molybdopterin adenylyltransferase: moaB (MGMAQ_3505).
Step 5: Adenylated molybdopterin <=> Molybdoenzyme molybdenum cofactor. Adenylated molybdopterin + Molybdate <=> Molybdoenzyme molybdenum cofactor + AMP + H2O (R09735, EC 2.10.1.1). Catalysed by molybdopterin molybdotransferase: moeA (MGMAQ_1196), MGMAQ_2072.

Adenine ribonucleotide biosynthesis, IMP => ADP,ATP (module M00049, complete in this genome):
Step 1: IMP <=> N6-(1,2-Dicarboxyethyl)-AMP. GTP + IMP + L-Aspartate <=> GDP + Orthophosphate + N6-(1,2-Dicarboxyethyl)-AMP (R01135, EC 6.3.4.4). Catalysed by adenylosuccinate synthase: purA (MGMAQ_3343).
Step 2: N6-(1,2-Dicarboxyethyl)-AMP <=> AMP. N6-(1,2-Dicarboxyethyl)-AMP <=> Fumarate + AMP (R01083, EC 4.3.2.2). Catalysed by adenylosuccinate lyase: purB.
Step 3: AMP <=> ADP. ATP + AMP <=> 2 ADP (R00127, EC 2.7.4.3). Catalysed by adenylate kinase: adk (MGMAQ_2734).
Step 4: ADP <=> ATP. ATP + NDP <=> ADP + Nucleoside triphosphate (R00331, EC 2.7.4.6). Catalysed by nucleoside-diphosphate kinase: ndk.

Glycine cleavage system (module M00621, complete in this genome):
Step 1: Glycine + Lipoylprotein <=> [Protein]-S8-aminomethyldihydrolipoyllysine + CO2 (R03425, EC 1.4.4.2). Catalysed by glycine cleavage system P protein (glycine dehydrogenase) subunit 1: MGMAQ_0783; glycine cleavage system P protein (glycine dehydrogenase) subunit 2: MGMAQ_0782.
Step 2: [Protein]-S8-aminomethyldihydrolipoyllysine + Tetrahydrofolate <=> Dihydrolipoylprotein + 5,10-Methylenetetrahydrofolate + Ammonia (R04125, EC 2.1.2.10). Catalysed by glycine cleavage system T protein (aminomethyltransferase): gcvT (MGMAQ_0785).
Step 3: Dihydrolipoylprotein <=> Lipoylprotein. Dihydrolipoylprotein + NAD+ <=> Lipoylprotein + NADH + H+ (R03815, EC 1.8.1.4). Catalysed by dihydrolipoyl dehydrogenase: lpd.
Step 4: From the substrate of step 2: Glycine + Tetrahydrofolate <=> Ammonia + 5,10-Methylenetetrahydrofolate. Glycine + Tetrahydrofolate + NAD+ <=> 5,10-Methylenetetrahydrofolate + Ammonia + CO2 + NADH + H+ (R01221, EC 1.4.1.27). Catalysed by glycine cleavage system P protein (glycine dehydrogenase) subunit 1: MGMAQ_0783; glycine cleavage system P protein (glycine dehydrogenase) subunit 2: MGMAQ_0782; dihydrolipoyl dehydrogenase: lpd; glycine cleavage system T protein (aminomethyltransferase): gcvT; glycine cleavage system H protein: gcvH (MGMAQ_0784).

Leucine biosynthesis, 2-oxoisovalerate => 2-oxoisocaproate (module M00432, complete in this genome):
Step 1: 3-Methyl-2-oxobutanoic acid + Acetyl-CoA <=> alpha-Isopropylmalate. alpha-Isopropylmalate + CoA <=> Acetyl-CoA + 3-Methyl-2-oxobutanoic acid + H2O (R01213, EC 2.3.3.13). Catalysed by 2-isopropylmalate synthase: leuA (MGMAQ_2923), MGMAQ_3631.
Step 2: alpha-Isopropylmalate => (2R,3S)-3-Isopropylmalate. alpha-Isopropylmalate <=> 2-Isopropylmaleate + H2O (R03968, EC 4.2.1.33). Catalysed by 3-isopropylmalate/(R)-2-methylmalate dehydratase large subunit: leuC (MGMAQ_0604); 3-isopropylmalate/(R)-2-methylmalate dehydratase small subunit: leuD (MGMAQ_3570). Then: (2R,3S)-3-Isopropylmalate <=> 2-Isopropylmaleate + H2O (R04001, EC 4.2.1.33). Catalysed by 3-isopropylmalate/(R)-2-methylmalate dehydratase large subunit: leuC; 3-isopropylmalate/(R)-2-methylmalate dehydratase small subunit: leuD.
Step 3: (2R,3S)-3-Isopropylmalate <=> 4-Methyl-2-oxopentanoate. (2R,3S)-3-Isopropylmalate + NAD+ <=> (2S)-2-Isopropyl-3-oxosuccinate + NADH + H+ (R04426, EC 1.1.1.85). Catalysed by 3-isopropylmalate dehydrogenase: leuB (MGMAQ_0088). Then: 4-Methyl-2-oxopentanoate + CO2 <=> (2S)-2-Isopropyl-3-oxosuccinate (R01652). Non-enzymatic.

Fatty acid biosynthesis, initiation (module M00082, complete in this genome):
Step 1: Acetyl-CoA <=> Malonyl-CoA. ATP + Acetyl-CoA + HCO3- <=> ADP + Orthophosphate + Malonyl-CoA (R00742, EC 6.4.1.2). Catalysed by acetyl-CoA carboxylase, biotin carboxylase subunit: accC (MGMAQ_1302); acetyl-CoA carboxylase carboxyl transferase subunit alpha: accA (MGMAQ_2794); acetyl-CoA carboxylase carboxyl transferase subunit beta: accD (MGMAQ_0631); acetyl-CoA carboxylase biotin carboxyl carrier protein: accB (MGMAQ_1303).
Step 2: Malonyl-CoA <=> Malonyl-[acyl-carrier protein]. Malonyl-CoA + Acyl-carrier protein <=> CoA + Malonyl-[acyl-carrier protein] (R01626, EC 2.3.1.39). Catalysed by [acyl-carrier-protein] S-malonyltransferase: fabD (MGMAQ_2567).
Step 3: From the substrate of step 1: Acetyl-CoA <=> Acetyl-[acyl-carrier protein]. Reaction R01624. No gene is listed for this step.
Step 4: Acetyl-[acyl-carrier protein] + Malonyl-[acyl-carrier protein] <=> Acetoacetyl-[acp]. Reaction R04355 (fabF), as in step 1 of module M00083.
  Alternative to steps 3-4: Acetyl-CoA + Malonyl-[acyl-carrier protein] <=> Acetoacetyl-[acp]. Acetyl-CoA + Malonyl-[acyl-carrier protein] <=> Acetoacetyl-[acp] + CoA + CO2 (R10707, EC 2.3.1.180). Catalysed by 3-oxoacyl-[acyl-carrier-protein] synthase III: fabH (MGMAQ_1921).

Dissimilatory sulfate reduction, sulfate => H2S (module M00596, complete in this genome):
Step 1: Sulfate <=> Adenylyl sulfate. ATP + Sulfate <=> Diphosphate + Adenylyl sulfate (R00529, EC 2.7.7.4). Catalysed by bifunctional enzyme CysN/CysC: MGMAQ_2683; sulfate adenylyltransferase subunit 2: cysD (MGMAQ_2682); sulfate adenylyltransferase: sat (MGMAQ_1179), MGMAQ_2830.
Step 2: Adenylyl sulfate <=> Sulfite. AMP + Sulfite + FAD <=> Adenylyl sulfate + FADH2 (R08553, EC 1.8.99.2). Catalysed by adenylylsulfate reductase, subunit A: MGMAQ_3494; adenylylsulfate reductase, subunit B: MGMAQ_3495.
Step 3: Sulfite <=> Protein-trisulfide. Protein-trisulfide + NAD+ + 3 H2O <=> Protein dithiol + Sulfite + NADH + H+ (R00861, EC 1.8.1.22). Catalysed by dissimilatory sulfite reductase alpha subunit: dsrA (MGMAQ_2110); dissimilatory sulfite reductase beta subunit: dsrB (MGMAQ_2111); dissimilatory sulfite reductase flavoprotein subunit: dsrL (MGMAQ_2118).
Step 4: Protein-trisulfide <=> Hydrogen sulfide. Hydrogen sulfide + Protein dithiol + 2 p-Benzoquinone <=> Protein-trisulfide + 2 Hydroquinone (R13227, EC 1.8.5.10). Catalysed by [DsrC]-trisulfide reductase subunit M: dsrM (MGMAQ_2116); [DsrC]-trisulfide reductase subunit K: dsrK (MGMAQ_2117); [DsrC]-trisulfide reductase subunit J: dsrJ (MGMAQ_2119); [DsrC]-trisulfide reductase subunit O: dsrO (MGMAQ_2120); [DsrC]-trisulfide reductase subunit P: dsrP (MGMAQ_2121).

Glycogen biosynthesis, glucose-1P => glycogen/starch (module M00854, complete in this genome):
Step 1: D-Glucose 1-phosphate <=> UDP-glucose. UTP + D-Glucose 1-phosphate <=> Diphosphate + UDP-glucose (R00289, EC 2.7.7.9). Catalysed by UTP--glucose-1-phosphate uridylyltransferase: galU (MGMAQ_1537).
Step 2: UDP-glucose <=> Amylose. Reaction R00292. No gene is listed for this step.
Step 3: From the substrate of step 1: D-Glucose 1-phosphate <=> ADP-glucose. ATP + D-Glucose 1-phosphate <=> Diphosphate + ADP-glucose (R00948, EC 2.7.7.27). Catalysed by glucose-1-phosphate adenylyltransferase: glgC (MGMAQ_1329).
Step 4: ADP-glucose <=> Amylose. ADP-glucose + Amylose <=> ADP + Amylose (R02421, EC 2.4.1.21). Catalysed by starch synthase: glgA (MGMAQ_1090), glgA (MGMAQ_2012), glgA (MGMAQ_3216).
Step 5: Amylose <=> Starch (R02110, EC 2.4.1.18). Catalysed by 1,4-alpha-glucan branching enzyme: glgB (MGMAQ_3004); 1,4-alpha-glucan branching enzyme: MGMAQ_2011.

Lipoic acid biosynthesis, plants and bacteria, octanoyl-ACP => dihydrolipoyl-E2/H (module M00881, complete in this genome):
Step 1: Octanoyl-[acp] <=> [Lipoyl-carrier protein E2]-N6-octanoyl-L-lysine. Octanoyl-[acp] + Lipoyl-carrier protein E2 <=> [Lipoyl-carrier protein E2]-N6-octanoyl-L-lysine + Acyl-carrier protein (R12427, EC 2.3.1.181). Catalysed by lipoyl(octanoyl) transferase: lipB (MGMAQ_2160).
